L-lysine biosynthesis VI in Flavonifractor plautii
Subsystem of YL31 (AGStecher/OMM12-Resource), a genome-scale metabolic model of Flavonifractor plautii. It holds 6 reactions and 5 genes.

1. meso-2,6-diaminoheptanedioate carboxy-lyase (L-lysine-forming), EC 4.1.1.20
   H+ + meso-2,6-Diaminopimelate → CO2 + L-Lysine  (cytosol)
   Genes: QQR04734_1

2. ATP:L-aspartate 4-phosphotransferase, EC 2.7.2.4
   ATP + L-Aspartate ⇌ ADP + 4-Phospho-L-aspartate  (cytosol)
   Genes: QQR06178_1

3. L-Aspartate-4-semialdehyde:NADP+ oxidoreductase (phosphorylating), EC 1.2.1.11
   Phosphate + NADP + L-Aspartate4-semialdehyde ⇌ H+ + NADPH + 4-Phospho-L-aspartate  (cytosol)
   Genes: QQR05833_1

4. L-Aspartate-4-semialdehyde hydro-lyase (adding pyruvate and cyclizing), EC 4.3.3.7, 4.2.1.52
   Pyruvate + L-Aspartate4-semialdehyde → H2O + H+ + (2S,4S)-4-Hydroxy-2,3,4,5-tetrahydrodipicolinate  (cytosol)
   Genes: QQR05832_1

5. 2,3,4,5-Tetrahydrodipicolinate:NAD+ oxidoreductase, EC 1.17.1.8, 1.3.1.26
   H+ + NADH + (2S,4S)-4-Hydroxy-2,3,4,5-tetrahydrodipicolinate → H2O + NAD + tetrahydrodipicolinate  (cytosol)
   Genes: QQR05831_1

6. 2,3,4,5-Tetrahydrodipicolinate:NADP+ oxidoreductase, EC 1.17.1.8, 1.3.1.26
   H+ + NADPH + (2S,4S)-4-Hydroxy-2,3,4,5-tetrahydrodipicolinate → H2O + NADP + tetrahydrodipicolinate  (cytosol)
   Genes: QQR05831_1

Genes: QQR04734_1, QQR06178_1, QQR05833_1, QQR05832_1, QQR05831_1